One subsystem of GCA_025147325.1 (dienerlab/2026_strain_course), a genome-scale metabolic model of an organism or community that the file does not name: 4 reactions and 2 genes.

1. Acetate:CoA ligase (AMP-forming), EC 6.2.1.1
   ATP + CoA + Acetate => H+ + AMP + PPi + Acetyl-CoA  (cytosol)
   Genes: CP102262_1_987
   KEGG R00235; MetaNetX MNXR95413

2. ATP:acetate adenylyltransferase, EC 6.2.1.1
   ATP + Acetate => PPi + Acetyl adenylate  (cytosol)
   Genes: CP102262_1_987
   KEGG R00316; MetaNetX MNXR105307

3. acetyl adenylate:CoA acetyltransferase, EC 6.2.1.1
   CoA + Acetyl adenylate => H+ + AMP + Acetyl-CoA  (cytosol)
   Genes: CP102262_1_987
   KEGG R00236; MetaNetX MNXR105304

4. geranoyl-CoA:carbon-dioxide ligase (ADP-forming), EC 6.4.1.5
   ATP + H2CO3 + Geranoyl-CoA <=> H+ + ADP + Phosphate + Isohexenyl-glutaconyl-CoA  (cytosol)
   Genes: CP102262_1_2865
   KEGG R03494; MetaNetX MNXR108209

Genes: CP102262_1_987, CP102262_1_2865

Subsystem: cis-genanyl-CoA degradation